filtered-Reactions.tbl (DriesClose/Validation-PaRMMoSaHN): UDP-alpha-D-galactose biosynthesis
Organism: an organism or community that the file does not name
3 reactions and 1 gene.

reaction | equation | compartment | EC | gene rule | PMID
UDPglucose 4-epimerase | UDP-glucose ⇌ UDP-galactose | cytosol | 5.1.3.2 | NOEMGP_01170 | -
UDP-N-acetyl-D-glucosamine 4-epimerase | UDP-N-acetylglucosamine ⇌ UDP-N-acetyl-D-galactosamine | cytosol | 5.1.3.7 | NOEMGP_01170 | -
dTDPglucose 4-epimerase | dTDPglucose ⇌ dTDP-galactose | cytosol | 5.1.3.2 | NOEMGP_01170 | -